A KEGG organism pathway
Organism: Bacillus anthracis A16 (Prokaryotes > Bacteria > Bacilli > Bacillus)
Genes are placed on KEGG's reference pathway by orthology. The organism may not use every step.

Genes
* A16_54480: UDP-GlcNAc:undecaprenyl-phosphate/decaprenyl-phosphate GlcNAc-1-phosphate transferase [K02851; EC 2.7.8.33, 2.7.8.35]

Name of this pathway: O-Antigen repeat unit biosynthesis - Bacillus anthracis A16
KEGG pathway bant00542
Class: Metabolism > Glycan biosynthesis and metabolism

O-antigen is a repetitive glycan polymer synthesized as the most variable part in the lipopolysaccharide (LPS) biosynthesis (map00541). Structural diversity of O-antigen repeat units results from genetic diversity as summarized here for completely sequenced Escherichia coli genomes, many of which are for pathogenic strains.
